Pathway: Nucleotide metabolism - Thalassotalea nanhaiensis
KEGG pathway tnn01232
Organism: Thalassotalea nanhaiensis (Prokaryotes > Bacteria > other Gammaproteobacteria > Thalassotalea)
Derived from the reference map by orthology, which does not show that the pathway is active here.
Only part of this genome's gene assignments is listed here.
Class: Pathway map

## Deoxyribonucleotide biosynthesis, ADP/GDP/CDP/UDP => dATP/dGTP/dCTP/dUTP (module M00053, complete in this genome)
Step 1: ADP => dADP. dADP + Thioredoxin disulfide + H2O <=> Thioredoxin + ADP (R02017, EC 1.17.4.1). Catalysed by ribonucleoside-diphosphate reductase alpha chain: nrdA (RI845_07645); ribonucleoside-diphosphate reductase beta chain: nrdB (RI845_07640).
Step 2: dADP <=> dATP. ATP + dADP <=> ADP + dATP (R01137, EC 2.7.4.6). Catalysed by nucleoside-diphosphate kinase: ndk (RI845_04170).
Step 3: New starting compound: GDP => dGDP. dGDP + Thioredoxin disulfide + H2O <=> GDP + Thioredoxin (R02019, EC 1.17.4.1). Catalysed by ribonucleoside-diphosphate reductase alpha chain: nrdA; ribonucleoside-diphosphate reductase beta chain: nrdB.
Step 4: dGDP <=> dGTP. ATP + dGDP <=> ADP + dGTP (R01857, EC 2.7.4.6). Catalysed by nucleoside-diphosphate kinase: ndk.
Step 5: New starting compound: CDP => dCDP. dCDP + Thioredoxin disulfide + H2O <=> Thioredoxin + CDP (R02024, EC 1.17.4.1). Catalysed by ribonucleoside-diphosphate reductase alpha chain: nrdA; ribonucleoside-diphosphate reductase beta chain: nrdB.
Step 6: dCDP <=> dCTP. ATP + dCDP <=> ADP + dCTP (R02326, EC 2.7.4.6). Catalysed by nucleoside-diphosphate kinase: ndk.
Step 7: New starting compound: UDP <=> dUDP. dUDP + Thioredoxin disulfide + H2O <=> Thioredoxin + UDP (R02018, EC 1.17.4.1). Catalysed by ribonucleoside-diphosphate reductase alpha chain: nrdA; ribonucleoside-diphosphate reductase beta chain: nrdB.
Step 8: dUDP <=> dUTP. ATP + dUDP <=> ADP + dUTP (R02331, EC 2.7.4.6). Catalysed by nucleoside-diphosphate kinase: ndk.

## Guanine ribonucleotide biosynthesis, IMP => GDP,GTP (module M00050, complete in this genome)
Step 1: IMP => Xanthosine 5'-phosphate. IMP + NAD+ + H2O <=> Xanthosine 5'-phosphate + NADH + H+ (R01130, EC 1.1.1.205). Catalysed by IMP dehydrogenase: guaB (RI845_04135).
Step 2: Xanthosine 5'-phosphate => GMP. ATP + Xanthosine 5'-phosphate + Ammonia <=> AMP + Diphosphate + GMP (R01230, EC 6.3.5.2). Catalysed by GMP synthase (glutamine-hydrolysing): guaA (RI845_04140). Alternatively: ATP + Xanthosine 5'-phosphate + L-Glutamine + H2O <=> AMP + Diphosphate + GMP + L-Glutamate (R01231, EC 6.3.5.2). Catalysed by GMP synthase (glutamine-hydrolysing): guaA.
Step 3: GMP <=> GDP. ATP + GMP <=> ADP + GDP (R00332, EC 2.7.4.8). Catalysed by guanylate kinase: gmk (RI845_17595).
Step 4: GDP <=> GTP. ATP + GDP <=> ADP + GTP (R00330, EC 2.7.4.6). Catalysed by nucleoside-diphosphate kinase: ndk.

## Pyrimidine deoxyribonucleotide biosynthesis, UDP => dTTP (module M00938, complete in this genome)
Step 1: UDP <=> dUDP. Reaction R02018 (nrdA, nrdB), as in step 7 of module M00053.
Step 2: dUDP <=> dUTP. Reaction R02331 (ndk), as in step 8 of module M00053.
Step 3: dUTP => dUMP. dUTP + H2O <=> dUMP + Diphosphate (R02100, EC 3.6.1.23). Catalysed by dUTP diphosphatase: dut (RI845_02140).
Step 4: dUMP => dTMP. Reaction R02101 or R06613.
Step 5: dTMP => dTDP. ATP + dTMP <=> ADP + dTDP (R02094, EC 2.7.4.9). Catalysed by dTMP kinase: tmk (RI845_07795).
Step 6: dTDP <=> dTTP. ATP + dTDP <=> ADP + dTTP (R02093, EC 2.7.4.6). Catalysed by nucleoside-diphosphate kinase: ndk.

## Adenine ribonucleotide biosynthesis, IMP => ADP,ATP (module M00049, complete in this genome)
Step 1: IMP => N6-(1,2-Dicarboxyethyl)-AMP. Reaction R01135.
Step 2: N6-(1,2-Dicarboxyethyl)-AMP => AMP. N6-(1,2-Dicarboxyethyl)-AMP <=> Fumarate + AMP (R01083, EC 4.3.2.2). Catalysed by adenylosuccinate lyase: purB (RI845_09125).
Step 3: AMP <=> ADP. ATP + AMP <=> 2 ADP (R00127, EC 2.7.4.3). Catalysed by adenylate kinase: adk (RI845_12865).
Step 4: ADP <=> ATP. ATP + NDP <=> ADP + Nucleoside triphosphate (R00331, EC 2.7.4.6). Catalysed by nucleoside-diphosphate kinase: ndk.

## Adenine ribonucleotide degradation, AMP => Urate (module M00958, partly present)
Step 1: AMP => IMP. Reaction R00181.
Step 2: IMP => Inosine. IMP + H2O <=> Inosine + Orthophosphate (R01126, EC 3.1.3.5, 3.1.3.-). Catalysed by 5'/3'-nucleotidase: surE (RI845_04595); GMP/IMP 5'-nucleotidase: yrfG (RI845_02165).
Step 3: From the substrate of step 1: AMP => Adenosine. AMP + H2O <=> Adenosine + Orthophosphate (R00183, EC 3.1.3.5). Catalysed by 5'/3'-nucleotidase: surE.
Step 4: Adenosine => Inosine. Adenosine + H2O <=> Inosine + Ammonia (R01560, EC 3.5.4.4). Catalysed by adenosine deaminase: add (RI845_09005); purine-nucleoside/S-methyl-5'-thioadenosine phosphorylase / adenosine deaminase: pgeF (RI845_13970).
Step 5: Inosine <=> Hypoxanthine. Inosine + Orthophosphate <=> Hypoxanthine + alpha-D-Ribose 1-phosphate (R01863, EC 2.4.2.1). Catalysed by purine-nucleoside phosphorylase: deoD (RI845_09000); purine-nucleoside/S-methyl-5'-thioadenosine phosphorylase / adenosine deaminase: pgeF.
Step 6: Hypoxanthine => Xanthine. Hypoxanthine + NAD+ + H2O <=> Xanthine + NADH + H+ (R01768, EC 1.17.1.4). Catalysed by xanthine dehydrogenase large subunit: xdhB (RI845_17515).
Step 7: Xanthine => Urate. Xanthine + NAD+ + H2O <=> Urate + NADH + H+ (R02103, EC 1.17.1.4). Catalysed by xanthine dehydrogenase large subunit: xdhB.

## Pyrimidine ribonucleotide biosynthesis, UMP => UDP/UTP,CDP/CTP (module M00052, partly present)
Step 1: UMP <=> UDP. ATP + UMP <=> ADP + UDP (R00158, EC 2.7.4.22). Catalysed by uridylate kinase: pyrH (RI845_11965).
Step 2: UDP <=> UTP. ATP + UDP <=> ADP + UTP (R00156, EC 2.7.4.6). Catalysed by nucleoside-diphosphate kinase: ndk.
Step 3: UTP => CTP. Reaction R00571 or R00573.
Step 4: CTP <=> CDP. ATP + CDP <=> ADP + CTP (R00570, EC 2.7.4.6). Catalysed by nucleoside-diphosphate kinase: ndk.

## Guanine ribonucleotide degradation, GMP => Urate (module M00959, partly present)
Step 1: GMP => Guanosine. GMP + H2O <=> Guanosine + Orthophosphate (R01227, EC 3.1.3.5, 3.1.3.-). Catalysed by 5'/3'-nucleotidase: surE; GMP/IMP 5'-nucleotidase: yrfG.
Step 2: Guanosine <=> Guanine. Guanosine + Orthophosphate <=> Guanine + alpha-D-Ribose 1-phosphate (R02147, EC 2.4.2.1). Catalysed by purine-nucleoside phosphorylase: deoD; purine-nucleoside/S-methyl-5'-thioadenosine phosphorylase / adenosine deaminase: pgeF.
Step 3: Guanine => Xanthine. Guanine + H2O <=> Xanthine + Ammonia (R01676, EC 3.5.4.3). Catalysed by guanine deaminase: guaD (RI845_17480).
Step 4: Xanthine => Urate. Reaction R02103 (xdhB), as in step 7 of module M00958.

## Further reactions
AMP => Adenine. AMP + H2O <=> Adenine + D-Ribose 5-phosphate (R00182, EC 3.2.2.4). Catalysed by pyrimidine/purine-5'-nucleotide nucleosidase: ppnN (RI845_11820).
Adenine <=> AMP. AMP + Diphosphate <=> Adenine + 5-Phospho-alpha-D-ribose 1-diphosphate (R00190, EC 2.4.2.7). Catalysed by adenine phosphoribosyltransferase: apt (RI845_12890).
Hypoxanthine => IMP. IMP + Diphosphate <=> Hypoxanthine + 5-Phospho-alpha-D-ribose 1-diphosphate (R01132, EC 2.4.2.8). Catalysed by hypoxanthine phosphoribosyltransferase: hpt (RI845_17405), hpt (RI845_17910).
dGMP => Deoxyguanosine. dGMP + H2O <=> Deoxyguanosine + Orthophosphate (R01968, EC 3.1.3.5, 3.1.3.89). Catalysed by 5'/3'-nucleotidase: surE; 5'-deoxynucleotidase: yfbR (RI845_08235).
Deoxyguanosine <=> Guanine. Deoxyguanosine + Orthophosphate <=> Guanine + 2-Deoxy-D-ribose 1-phosphate (R01969, EC 2.4.2.1). Catalysed by purine-nucleoside phosphorylase: deoD.
Guanine => GMP. GMP + Diphosphate <=> Guanine + 5-Phospho-alpha-D-ribose 1-diphosphate (R01229, EC 2.4.2.8). Catalysed by hypoxanthine phosphoribosyltransferase: hpt.
dGMP <=> dGDP. ATP + dGMP <=> ADP + dGDP (R02090, EC 2.7.4.8). Catalysed by guanylate kinase: gmk.
CMP => Cytosine. CMP + H2O <=> Cytosine + D-Ribose 5-phosphate (R00510, EC 3.2.2.10). Catalysed by pyrimidine/purine-5'-nucleotide nucleosidase: ppnN.
Uracil => UMP. UMP + Diphosphate <=> Uracil + 5-Phospho-alpha-D-ribose 1-diphosphate (R00966, EC 2.4.2.9). Catalysed by uracil phosphoribosyltransferase: upp (RI845_06945).
UMP => Uridine. UMP + H2O <=> Uridine + Orthophosphate (R00963, EC 3.1.3.5). Catalysed by 5'/3'-nucleotidase: surE.
Uridine => UMP. ATP + Uridine <=> ADP + UMP (R00964, EC 2.7.1.48). Catalysed by uridine kinase: udk (RI845_08975).
UMP => Uracil. UMP + H2O <=> Uracil + D-Ribose 5-phosphate (R12955, EC 3.2.2.10). Catalysed by pyrimidine/purine-5'-nucleotide nucleosidase: ppnN.
Uridine => UMP. GTP + Uridine <=> GDP + UMP (R00968, EC 2.7.1.48). Catalysed by uridine kinase: udk.
CMP => Cytidine. CMP + H2O <=> Cytidine + Orthophosphate (R00511, EC 3.1.3.5). Catalysed by 5'/3'-nucleotidase: surE.
Cytidine => CMP. ATP + Cytidine <=> ADP + CMP (R00513, EC 2.7.1.48). Catalysed by uridine kinase: udk.
CMP <=> CDP. ATP + CMP <=> ADP + CDP (R00512, EC 2.7.4.25). Catalysed by CMP/dCMP kinase: cmk (RI845_07680).
Cytidine => CMP. GTP + Cytidine <=> GDP + CMP (R00517, EC 2.7.1.48). Catalysed by uridine kinase: udk.
dUMP => dUDP. ATP + dUMP <=> ADP + dUDP (R02098, EC 2.7.4.9). Catalysed by dTMP kinase: tmk.
dUMP => Deoxyuridine. dUMP + H2O <=> Deoxyuridine + Orthophosphate (R02102, EC 3.1.3.5, 3.1.3.89). Catalysed by 5'/3'-nucleotidase: surE; 5'-deoxynucleotidase: yfbR.
dCMP => Deoxycytidine. dCMP + H2O <=> Deoxycytidine + Orthophosphate (R01664, EC 3.1.3.5, 3.1.3.89). Catalysed by 5'/3'-nucleotidase: surE; 5'-deoxynucleotidase: yfbR.
dCMP <=> dCDP. ATP + dCMP <=> ADP + dCDP (R01665, EC 2.7.4.25). Catalysed by CMP/dCMP kinase: cmk.
dCTP => dUTP. dCTP + H2O <=> dUTP + Ammonia (R02325, EC 3.5.4.13). Catalysed by dCTP deaminase: dcd (RI845_10370).
dTMP => Thymidine. dTMP + H2O <=> Thymidine + Orthophosphate (R01569, EC 3.1.3.5, 3.1.3.89). Catalysed by 5'/3'-nucleotidase: surE; 5'-deoxynucleotidase: yfbR.
dTMP => Thymine. dTMP + H2O <=> Thymine + 2-Deoxy-D-ribose 1-phosphate (R12956, EC 3.2.2.10). Catalysed by pyrimidine/purine-5'-nucleotide nucleosidase: ppnN.
Thymidine <=> Thymine. Thymidine + Orthophosphate <=> Thymine + 2-Deoxy-D-ribose 1-phosphate (R01570, EC 2.4.2.4). Catalysed by thymidine phosphorylase: deoA (RI845_00820).
dTTP => dTMP. dTTP + H2O <=> dTMP + Diphosphate (R11323, EC 3.6.1.9). Catalysed by nucleoside triphosphate diphosphatase: mazG (RI845_04545).
Adenosine <=> Adenine. Adenosine + Orthophosphate <=> Adenine + alpha-D-Ribose 1-phosphate (R01561, EC 2.4.2.1). Catalysed by purine-nucleoside phosphorylase: deoD; purine-nucleoside/S-methyl-5'-thioadenosine phosphorylase / adenosine deaminase: pgeF.
Xanthine => Xanthosine 5'-phosphate. Xanthosine 5'-phosphate + Diphosphate <=> Xanthine + 5-Phospho-alpha-D-ribose 1-diphosphate (R02142, EC 2.4.2.8). Catalysed by hypoxanthine phosphoribosyltransferase: hpt.
Xanthosine 5'-phosphate => Xanthosine. Xanthosine 5'-phosphate + H2O <=> Xanthosine + Orthophosphate (R02719, EC 3.1.3.5). Catalysed by 5'/3'-nucleotidase: surE.
Xanthosine <=> Xanthine. Xanthosine + Orthophosphate <=> Xanthine + alpha-D-Ribose 1-phosphate (R02297, EC 2.4.2.1). Catalysed by purine-nucleoside phosphorylase: deoD.
ATP => AMP. ATP + H2O <=> AMP + Diphosphate (R00087, EC 3.6.1.9). Catalysed by nucleoside triphosphate diphosphatase: mazG.
ATP => dATP. ATP + Formate <=> dATP + CO2 + H2O (R11634, EC 1.1.98.6). Catalysed by ribonucleoside-triphosphate reductase (formate): nrdD (RI845_07945).
GTP => GMP. GTP + H2O <=> GMP + Diphosphate (R00426, EC 3.6.1.9). Catalysed by nucleoside triphosphate diphosphatase: mazG.
GTP => dGTP. GTP + Formate <=> dGTP + CO2 + H2O (R11633, EC 1.1.98.6). Catalysed by ribonucleoside-triphosphate reductase (formate): nrdD.
UTP => UMP. UTP + H2O <=> UMP + Diphosphate (R00662, EC 3.6.1.9). Catalysed by nucleoside triphosphate diphosphatase: mazG.
UTP => dUTP. UTP + Formate <=> dUTP + CO2 + H2O (R11635, EC 1.1.98.6). Catalysed by ribonucleoside-triphosphate reductase (formate): nrdD.
CTP => CMP. CTP + H2O <=> CMP + Diphosphate (R00515, EC 3.6.1.9). Catalysed by nucleoside triphosphate diphosphatase: mazG.
CTP => dCTP. CTP + Formate <=> dCTP + CO2 + H2O (R11636, EC 1.1.98.6). Catalysed by ribonucleoside-triphosphate reductase (formate): nrdD.
dIDP <=> dITP. ATP + dIDP <=> ADP + dITP (R03530, EC 2.7.4.6). Catalysed by nucleoside-diphosphate kinase: ndk.
2'-Deoxyinosine 5'-phosphate => Deoxyinosine. 2'-Deoxyinosine 5'-phosphate + H2O <=> Deoxyinosine + Orthophosphate (R12958, EC 3.1.3.5, 3.1.3.89). Catalysed by 5'/3'-nucleotidase: surE; 5'-deoxynucleotidase: yfbR.
Deoxyinosine <=> Hypoxanthine. Deoxyinosine + Orthophosphate <=> Hypoxanthine + 2-Deoxy-D-ribose 1-phosphate (R02748, EC 2.4.2.1). Catalysed by purine-nucleoside phosphorylase: deoD.
IDP <=> ITP. ATP + IDP <=> ADP + ITP (R00722, EC 2.7.4.6). Catalysed by nucleoside-diphosphate kinase: ndk.
dAMP <=> dADP. ATP + dAMP <=> ADP + dADP (R01547, EC 2.7.4.3). Catalysed by adenylate kinase: adk.
dAMP => Deoxyadenosine. dAMP + H2O <=> Deoxyadenosine + Orthophosphate (R02088, EC 3.1.3.5, 3.1.3.89). Catalysed by 5'/3'-nucleotidase: surE; 5'-deoxynucleotidase: yfbR.
Deoxyadenosine => Deoxyinosine. Deoxyadenosine + H2O <=> Deoxyinosine + Ammonia (R02556, EC 3.5.4.4). Catalysed by adenosine deaminase: add.
Deoxyadenosine <=> Adenine. Deoxyadenosine + Orthophosphate <=> Adenine + 2-Deoxy-D-ribose 1-phosphate (R02557, EC 2.4.2.1). Catalysed by purine-nucleoside phosphorylase: deoD.

## Modules complete in this genome
Adenine ribonucleotide biosynthesis, IMP => ADP,ATP (M00049)
Guanine ribonucleotide biosynthesis, IMP => GDP,GTP (M00050)
Deoxyribonucleotide biosynthesis, ADP/GDP/CDP/UDP => dATP/dGTP/dCTP/dUTP (M00053)
Pyrimidine deoxyribonucleotide biosynthesis, UDP => dTTP (M00938)
